# Cardiolipin Biosynthesis CL(12:0/i-17:0/23:0/a-25:0) (SMP0194465)

Organism: Homo sapiens
Category: Metabolite Pathway / Metabolic

## Description
Cardiolipin (CL) is an important component of the inner mitochondrial membrane where it constitutes about 20% of the total lipid composition. It is essential for the optimal function of numerous enzymes that are involved in mitochondrial energy metabolism (Wikipedia). Cardiolipin biosynthesis occurs mainly in the mitochondria, but there also exists an alternative synthesis route for CDP-diacylglycerol that takes place in the endoplasmic reticulum. This second route may supplement this pathway. All membrane-localized enzymes are coloured dark green in the image. First, dihydroxyacetone phosphate (or glycerone phosphate) from glycolysis is used by the cytosolic enzyme glycerol-3-phosphate dehydrogenase [NAD(+)] to synthesize sn-glycerol 3-phosphate. Second, the mitochondrial outer membrane enzyme glycerol-3-phosphate acyltransferase esterifies an acyl-group to the sn-1 position of sn-glycerol 3-phosphate to form 1-acyl-sn-glycerol 3-phosphate (lysophosphatidic acid or LPA). Third, the enzyme 1-acyl-sn-glycerol-3-phosphate acyltransferase converts LPA into phosphatidic acid (PA or 1,2-diacyl-sn-glycerol 3-phosphate) by esterifying an acyl-group to the sn-2 position of the glycerol backbone. PA is then transferred to the inner mitochondrial membrane to continue cardiolipin synthesis. Fourth, magnesium-dependent phosphatidate cytidylyltransferase catalyzes the conversion of PA into CDP-diacylglycerol. Fifth, CDP-diacylglycerol--glycerol-3-phosphate 3-phosphatidyltransferase synthesizes phosphatidylglycerophosphate (PGP). Sixth, phosphatidylglycerophosphatase and protein-tyrosine phosphatase dephosphorylates PGP to form phosphatidylglycerol (PG). Last, cardiolipin synthase catalyzes the synthesis of cardiolipin by transferring a phosphatidyl group from a second CDP-diacylglycerol to PG. It requires a divalent metal cation cofactor.

## References
PMID 16678169, PMID 21173190, PMID 22409430, PMID 18238778, PMID 24549054, PMID 7772607, PMID 14702039, PMID 17974005